ATP biosynthesis in an organism or community that the file does not name
Subsystem of filtered-Reactions.tbl (DriesClose/Validation-PaRMMoSaHN), a genome-scale metabolic model of an organism or community that the file does not name. It holds 3 reactions and 15 genes.

1. ATP phosphohydrolase (protein-secreting) (rxn00062_c0), EC 7.1.2.2, 3.6.3.14
   H2O + ATP → H+ + ADP + Phosphate  (cytosol)
   Genes: (OCPOBL_09845 and (OCPOBL_09855 or OCPOBL_16515 or OCPOBL_17580)) or OCPOBL_00865 or OCPOBL_02405 or OCPOBL_08825 or OCPOBL_08865 or OCPOBL_10145 or OCPOBL_10250 or OCPOBL_15060 or OCPOBL_16585 or OCPOBL_17610 or OCPOBL_24370 or OCPOBL_25310
   KEGG R00086; MetaNetX MNXR96131

2. F(1)-ATPase (rxn08173_c0), EC 7.1.2.2, 3.6.3.14
   ADP [cytosol] + Phosphate [cytosol] + 4 H+ [extracellular space] → 3 H+ [cytosol] + H2O [cytosol] + ATP [cytosol]
   Genes: OCPOBL_09845 and (OCPOBL_09855 or OCPOBL_16515 or OCPOBL_17580)
   MetaNetX MNXR96136

3. ATP synthase (three protons for one ATP) (rxn13766_c0), EC 7.1.2.2, 3.6.3.14
   2 H+ [cytosol] + H2O [cytosol] + ATP [cytosol] → ADP [cytosol] + Phosphate [cytosol] + 3 H+ [extracellular space]
   Genes: OCPOBL_09845 and (OCPOBL_09855 or OCPOBL_16515 or OCPOBL_17580)

Genes: OCPOBL_09845, OCPOBL_09855, OCPOBL_16515, OCPOBL_17580, OCPOBL_00865, OCPOBL_02405, OCPOBL_08825, OCPOBL_08865, OCPOBL_10145, OCPOBL_10250, OCPOBL_15060, OCPOBL_16585, OCPOBL_17610, OCPOBL_24370, OCPOBL_25310